PHAs Metabolism in an organism or community that the file does not name
Subsystem of SRR9220156.asm1 (Gibbons-Lab/2021_microbiome_course_data), a genome-scale metabolic model of an organism or community that the file does not name. It holds 73 reactions and 3 genes.
The model file names no subsystems; reactions are grouped by the subsystem or pathway that their identifiers have in BiGG, VMH, KEGG or MetaCyc, so a group may be only a fragment of its pathway.

reaction | equation | compartment | EC | gene rule | PMID
3HAACOAT80: 3 Hydroxyacyl ACPCoA Transacylase | (R)-3-Hydroxyoctanoyl-[acyl-carrier protein] + Coenzyme A ⇌ Acyl carrier protein + (R)-Hydroxyoctanoyl-CoA | cytosol | - | - | -
RHACOAE80: R hydroxy acyl CoA thioesterase  C80 | (R)-Hydroxyoctanoyl-CoA + H2O → 3 hydroxyoctanoic acid + Coenzyme A + H+ | cytosol | - | k141_223_9 | -
ACSPHAC80: R 3 Hydroxyacid Acyl CoA Synthetase  C80 | 3 hydroxyoctanoic acid + ATP + Coenzyme A → (R)-Hydroxyoctanoyl-CoA + AMP + Diphosphate | cytosol | - | k141_72_112 | -
RHACOAR80: 3R  3 Hydroxyacyl CoANADP oxidoreductase | 3-Oxooctanoyl-CoA + H+ + Nicotinamide adenine dinucleotide phosphate - reduced ⇌ (R)-Hydroxyoctanoyl-CoA + Nicotinamide adenine dinucleotide phosphate | cytosol | 1.1.1.36 | k141_207_52 | -
ACSPHAC40: R 3 Hydroxyacid Acyl CoA Synthetase  C40 | ATP + (R)-3-Hydroxybutanoate + Coenzyme A → (R)-3-Hydroxybutyryl-CoA + AMP + Diphosphate | cytosol | - | k141_72_112 | -
HATBH: 3 Hydroxy 4 Acetylthiobutanoyl CoA Hydrolase | 3 Hydroxy 4 acetylthiobutanyl CoA + H2O → 3 Hydroxy 4 acetylthiobutanoic acid + Coenzyme A + H+ | cytosol | - | k141_223_9 | -
RHACOAR100: 3R  3 Hydroxyacyl CoANADP oxidoreductase | 3-Oxodecanoyl-CoA + H+ + Nicotinamide adenine dinucleotide phosphate - reduced ⇌ (R)-Hydroxydecanoyl-CoA + Nicotinamide adenine dinucleotide phosphate | cytosol | 1.1.1.36 | k141_207_52 | -
RHACOAE100: R hydroxy acyl CoA thioesterase  C100 | (R)-Hydroxydecanoyl-CoA + H2O → 3 hydroxydecanoic acid + Coenzyme A + H+ | cytosol | - | k141_223_9 | -
ACSPHAC100: R 3 Hydroxyacid Acyl CoA Synthetase  C100 | 3 hydroxydecanoic acid + ATP + Coenzyme A → (R)-Hydroxydecanoyl-CoA + AMP + Diphosphate | cytosol | - | k141_72_112 | -
RHACOAR101: 3R  3 Hydroxyacyl CoANADP oxidoreductase | 3 oxo 4Z decenoyl CoA + H+ + Nicotinamide adenine dinucleotide phosphate - reduced ⇌ 3 Hydroxy 4Z decenoyl CoA + Nicotinamide adenine dinucleotide phosphate | cytosol | - | k141_207_52 | -
RECOAH26: 3 hydroxyacyl Coa dehydratase   R  3 hydroxy  4Z  decenyl CoA | 3 Hydroxy 4Z decenoyl CoA ⇌ 2 trans 4 cis decadienoyl CoA + H2O | cytosol | - | - | -
RHACOAEP101: R hydroxy phenyl acyl CoA thioesterase  C101 | 3 Hydroxy 4Z decenoyl CoA + H2O → 3 Hydroxy 4Z decenic acid + Coenzyme A + H+ | cytosol | - | k141_223_9 | -
ACSPHAC101: R 3 Hydroxyacid Acyl CoA Synthetase  C101 | 3 Hydroxy 4Z decenic acid + ATP + Coenzyme A → 3 Hydroxy 4Z decenoyl CoA + AMP + Diphosphate | cytosol | - | k141_72_112 | -
RHACOAR120: R  Hydroxyacyl CoANADP oxidoreductase | 3-Oxododecanoyl-CoA + H+ + Nicotinamide adenine dinucleotide phosphate - reduced ⇌ (R)-3-Hydroxydodecanoyl-CoA + Nicotinamide adenine dinucleotide phosphate | cytosol | - | k141_207_52 | -
RHACOAE120: R hydroxy acyl CoA thioesterase  C120 | (R)-3-Hydroxydodecanoyl-CoA + H2O → 3 Hydroxydodecanoic acid + Coenzyme A + H+ | cytosol | - | k141_223_9 | -
ACSPHAC120: R 3 Hydroxyacid Acyl CoA Synthetase  C120 | 3 Hydroxydodecanoic acid + ATP + Coenzyme A → (R)-3-Hydroxydodecanoyl-CoA + AMP + Diphosphate | cytosol | - | k141_72_112 | -
RHACOAR121d5: R  Hydroxyacyl CoANADP oxidoreductase | 3 oxo 5Z dodedecenyl CoA + H+ + Nicotinamide adenine dinucleotide phosphate - reduced ⇌ (R)-Hydroxydodecanoyl-5-en-CoA + Nicotinamide adenine dinucleotide phosphate | cytosol | - | k141_207_52 | -
RHACOAE121: R hydroxy acyl CoA thioesterase  C121 | (R)-Hydroxydodecanoyl-5-en-CoA + H2O → 3 Hydroxydodecanoic 5 en acid + Coenzyme A + H+ | cytosol | - | k141_223_9 | -
ACSPHAC121: R 3 Hydroxyacid Acyl CoA Synthetase  C121 | 3 Hydroxydodecanoic 5 en acid + ATP + Coenzyme A → (R)-Hydroxydodecanoyl-5-en-CoA + AMP + Diphosphate | cytosol | - | k141_72_112 | -
RHACOAR121d6: R  Hydroxyacyl CoANADP oxidoreductase | 3 oxo 6Z dodedecenyl CoA + H+ + Nicotinamide adenine dinucleotide phosphate - reduced ⇌ 3 hydroxy 6Z dodedecenyl CoA + Nicotinamide adenine dinucleotide phosphate | cytosol | - | k141_207_52 | -
RHACOAE121d6: R hydroxy acyl CoA thioesterase  C121d6 | 3 hydroxy 6Z dodedecenyl CoA + H2O → 3 Hydroxydodecanoic 6 en acid + Coenzyme A + H+ | cytosol | - | k141_223_9 | -
ACSPHAC121d6: R 3 Hydroxyacid Acyl CoA Synthetase  C121d6 | 3 Hydroxydodecanoic 6 en acid + ATP + Coenzyme A → 3 hydroxy 6Z dodedecenyl CoA + AMP + Diphosphate | cytosol | - | k141_72_112 | -
RHACOAR140: 3R  3 Hydroxyacyl CoANADP oxidoreductase | 3-Oxotetradecanoyl-CoA + H+ + Nicotinamide adenine dinucleotide phosphate - reduced ⇌ (R)-3-hydroxytetradecanoyl-coa + Nicotinamide adenine dinucleotide phosphate | cytosol | 1.1.1.36 | k141_207_52 | -
RHACOAE140: R hydroxy acyl CoA thioesterase  C140 | (R)-3-hydroxytetradecanoyl-coa + H2O → 3 Hydroxytetradecanoic acid + Coenzyme A + H+ | cytosol | - | k141_223_9 | -
ACSPHAC140: R 3 Hydroxyacid Acyl CoA Synthetase  C140 | 3 Hydroxytetradecanoic acid + ATP + Coenzyme A → (R)-3-hydroxytetradecanoyl-coa + AMP + Diphosphate | cytosol | - | k141_72_112 | -
RHACOAR141d5: R  Hydroxyacyl CoANADP oxidoreductase | 3 oxo 5Z tetradecenyl CoA + H+ + Nicotinamide adenine dinucleotide phosphate - reduced ⇌ 3 hydroxy 5Z tetradecenyl CoA + Nicotinamide adenine dinucleotide phosphate | cytosol | - | k141_207_52 | -
RHACOAE141d5: R hydroxy acyl CoA thioesterase  C141 | 3 hydroxy 5Z tetradecenyl CoA + H2O → 3 hydroxy 5Z tetradecenic acid + Coenzyme A + H+ | cytosol | - | k141_223_9 | -
ACSPHAC141d5: R 3 Hydroxyacid Acyl CoA Synthetase  C141 | 3 hydroxy 5Z tetradecenic acid + ATP + Coenzyme A → 3 hydroxy 5Z tetradecenyl CoA + AMP + Diphosphate | cytosol | - | k141_72_112 | -
RHACOAR141d7: R  Hydroxyacyl CoANADP oxidoreductase | 3 oxo 7Z tetradecenyl CoA + H+ + Nicotinamide adenine dinucleotide phosphate - reduced ⇌ (R)-3-hydroxy-cis-myristol-7-eoyl-CoA + Nicotinamide adenine dinucleotide phosphate | cytosol | - | k141_207_52 | -
RHACOAE141: R hydroxy acyl CoA thioesterase  C141 | (R)-3-hydroxy-cis-myristol-7-eoyl-CoA + H2O → 3 hydroxy cis myristol 7 en + Coenzyme A + H+ | cytosol | - | k141_223_9 | -
ACSPHAC141: R 3 Hydroxyacid Acyl CoA Synthetase  C141 | 3 hydroxy cis myristol 7 en + ATP + Coenzyme A → (R)-3-hydroxy-cis-myristol-7-eoyl-CoA + AMP + Diphosphate | cytosol | - | k141_72_112 | -
RHACOAR142: R  Hydroxyacyl CoANADP oxidoreductase | 3 oxo 5Z 8Z tetradec dienyl CoA + H+ + Nicotinamide adenine dinucleotide phosphate - reduced ⇌ 3 hydroxy 5Z 8Z tetradecedienyl CoA + Nicotinamide adenine dinucleotide phosphate | cytosol | - | k141_207_52 | -
RHACOAE142: R hydroxy acyl CoA thioesterase  C142 | 3 hydroxy 5Z 8Z tetradecedienyl CoA + H2O → 3 hydroxy 5Z 8Z tetradecedienic acid + Coenzyme A + H+ | cytosol | - | k141_223_9 | -
ACSPHAC142: R 3 Hydroxyacid Acyl CoA Synthetase  C142 | 3 hydroxy 5Z 8Z tetradecedienic acid + ATP + Coenzyme A → 3 hydroxy 5Z 8Z tetradecedienyl CoA + AMP + Diphosphate | cytosol | - | k141_72_112 | -
RHACOAR60: 3R  3 Hydroxyacyl CoANADP oxidoreductase | 3-Oxohexanoyl-CoA + H+ + Nicotinamide adenine dinucleotide phosphate - reduced ⇌ (R)-Hydroxyhexanoyl-CoA + Nicotinamide adenine dinucleotide phosphate | cytosol | 1.1.1.36 | k141_207_52 | -
RHACOAE60: R hydroxy acyl CoA thioesterase  C60 | (R)-Hydroxyhexanoyl-CoA + H2O → 3 hydroxyhexanoic acid + Coenzyme A + H+ | cytosol | - | k141_223_9 | -
ACSPHAC60: R 3 Hydroxyacid Acyl CoA Synthetase  C60 | 3 hydroxyhexanoic acid + ATP + Coenzyme A → (R)-Hydroxyhexanoyl-CoA + AMP + Diphosphate | cytosol | - | k141_72_112 | -
RHACOAR70: 3R  3 Hydroxyacyl CoANADP oxidoreductase | 3 oxoheptanoyl CoA + H+ + Nicotinamide adenine dinucleotide phosphate - reduced ⇌ 3 Hydroxyheptanoyl CoA + Nicotinamide adenine dinucleotide phosphate | cytosol | - | k141_207_52 | -
RHACOAE70: R hydroxy acyl CoA thioesterase  C70 | 3 Hydroxyheptanoyl CoA + H2O → 3 hydroxyheptanoic acid + Coenzyme A + H+ | cytosol | - | k141_223_9 | -
ACSPHAC70: R 3 Hydroxyacid Acyl CoA Synthetase  C70 | 3 hydroxyheptanoic acid + ATP + Coenzyme A → 3 Hydroxyheptanoyl CoA + AMP + Diphosphate | cytosol | - | k141_72_112 | -
RHACOAR90: 3R  3 Hydroxyacyl CoANADP oxidoreductase | 3 Oxononanoyl CoA + H+ + Nicotinamide adenine dinucleotide phosphate - reduced ⇌ 3 Hydroxynonanoyl CoA + Nicotinamide adenine dinucleotide phosphate | cytosol | - | k141_207_52 | -
RHACOAE90: R hydroxy acyl CoA thioesterase  C90 | 3 Hydroxynonanoyl CoA + H2O → 3 hydroxynonanoic acid + Coenzyme A + H+ | cytosol | - | k141_223_9 | -
ACSPHAC90: R 3 Hydroxyacid Acyl CoA Synthetase  C90 | 3 hydroxynonanoic acid + ATP + Coenzyme A → 3 Hydroxynonanoyl CoA + AMP + Diphosphate | cytosol | - | k141_72_112 | -
RHACOARP100: R  Hydroxyacyl CoANADP oxidoreductase | 3 Oxophenyldecanoyl CoA + H+ + Nicotinamide adenine dinucleotide phosphate - reduced ⇌ 3 Hydroxyphenyldecanoyl CoA + Nicotinamide adenine dinucleotide phosphate | cytosol | - | k141_207_52 | -
RHACOAEP100: R hydroxy phenyl acyl CoA thioesterase  Phenyl C100 | 3 Hydroxyphenyldecanoyl CoA + H2O → 3 Hydroxy 10 phenyldecanoic acid + Coenzyme A + H+ | cytosol | - | k141_223_9 | -
ACSPHACP100: R 3 Hydroxyacid Acyl CoA Synthetase  Phenyl C100 | 3 Hydroxy 10 phenyldecanoic acid + ATP + Coenzyme A → 3 Hydroxyphenyldecanoyl CoA + AMP + Diphosphate | cytosol | - | k141_72_112 | -
RHACOARP40: R  Hydroxyacyl CoANADP oxidoreductase | 3 Oxophenylbutanoyl CoA + H+ + Nicotinamide adenine dinucleotide phosphate - reduced ⇌ 3 Hydroxyphenylbutanoyl CoA + Nicotinamide adenine dinucleotide phosphate | cytosol | - | k141_207_52 | -
RHACOAEP40: R hydroxy phenyl acyl CoA thioesterase  Phenyl C40 | 3 Hydroxyphenylbutanoyl CoA + H2O → 3 Hydroxyphenylbutanoic acid + Coenzyme A + H+ | cytosol | - | k141_223_9 | -
ACSPHACP40: R 3 Hydroxyacid Acyl CoA Synthetase  Phenyl C40 | 3 Hydroxyphenylbutanoic acid + ATP + Coenzyme A → 3 Hydroxyphenylbutanoyl CoA + AMP + Diphosphate | cytosol | - | k141_72_112 | -
RHACOARP50: R  Hydroxyacyl CoANADP oxidoreductase | 3 Oxophenylpentanoyl CoA + H+ + Nicotinamide adenine dinucleotide phosphate - reduced ⇌ 3 Hydroxyphenylpentanoyl CoA + Nicotinamide adenine dinucleotide phosphate | cytosol | - | k141_207_52 | -
RHACOAEP50: R hydroxy phenyl acyl CoA thioesterase  Phenyl C50 | 3 Hydroxyphenylpentanoyl CoA + H2O → 3 Hydroxy 5 phenylpentanoic acic + Coenzyme A + H+ | cytosol | - | k141_223_9 | -
ACSPHACP50: R 3 Hydroxyacid Acyl CoA Synthetase  Phenyl C50 | 3 Hydroxy 5 phenylpentanoic acic + ATP + Coenzyme A → 3 Hydroxyphenylpentanoyl CoA + AMP + Diphosphate | cytosol | - | k141_72_112 | -
RHACOARP60: R  Hydroxyacyl CoANADP oxidoreductase | 3 Oxophenylhexanoyl CoA + H+ + Nicotinamide adenine dinucleotide phosphate - reduced ⇌ 3 Hydroxyphenylhexanoyl CoA + Nicotinamide adenine dinucleotide phosphate | cytosol | - | k141_207_52 | -
RHACOAEP60: R hydroxy phenyl acyl CoA thioesterase  Phenyl C60 | 3 Hydroxyphenylhexanoyl CoA + H2O → 3 Hydroxy 6 phenylhexanoic acid + Coenzyme A + H+ | cytosol | - | k141_223_9 | -
ACSPHACP60: R 3 Hydroxyacid Acyl CoA Synthetase  Phenyl C60 | 3 Hydroxy 6 phenylhexanoic acid + ATP + Coenzyme A → 3 Hydroxyphenylhexanoyl CoA + AMP + Diphosphate | cytosol | - | k141_72_112 | -
RHACOARP70: R  Hydroxyacyl CoANADP oxidoreductase | 3 Oxophenylheptanoyl CoA + H+ + Nicotinamide adenine dinucleotide phosphate - reduced ⇌ 3 Hydroxyphenylheptanoyl CoA + Nicotinamide adenine dinucleotide phosphate | cytosol | - | k141_207_52 | -
RHACOAEP70: R hydroxy phenyl acyl CoA thioesterase  Phenyl C70 | 3 Hydroxyphenylheptanoyl CoA + H2O → 3 Hydroxy 7 phenylheptanoic acid + Coenzyme A + H+ | cytosol | - | k141_223_9 | -
ACSPHACP70: R 3 Hydroxyacid Acyl CoA Synthetase  Phenyl C70 | 3 Hydroxy 7 phenylheptanoic acid + ATP + Coenzyme A → 3 Hydroxyphenylheptanoyl CoA + AMP + Diphosphate | cytosol | - | k141_72_112 | -
RHACOARP80: R  Hydroxyacyl CoANADP oxidoreductase | 3 Oxophenyloctanoyl CoA + H+ + Nicotinamide adenine dinucleotide phosphate - reduced ⇌ 3 Hydroxyphenyloctanoyl CoA + Nicotinamide adenine dinucleotide phosphate | cytosol | - | k141_207_52 | -
RHACOAEP80: R hydroxy phenyl acyl CoA thioesterase  Phenyl C80 | 3 Hydroxyphenyloctanoyl CoA + H2O → 3 Hydroxy 8 phenyloctanoic acid + Coenzyme A + H+ | cytosol | - | k141_223_9 | -
ACSPHACP80: R 3 Hydroxyacid Acyl CoA Synthetase  Phenyl C80 | 3 Hydroxy 8 phenyloctanoic acid + ATP + Coenzyme A → 3 Hydroxyphenyloctanoyl CoA + AMP + Diphosphate | cytosol | - | k141_72_112 | -
RHACOARP90: R  Hydroxyacyl CoANADP oxidoreductase | 3 Oxophenylnonanoyl CoA + H+ + Nicotinamide adenine dinucleotide phosphate - reduced ⇌ 3 Hydroxyphenylnonanoyl CoA + Nicotinamide adenine dinucleotide phosphate | cytosol | - | k141_207_52 | -
RHACOAEP90: R hydroxy phenyl acyl CoA thioesterase  Phenyl C90 | 3 Hydroxyphenylnonanoyl CoA + H2O → 3 Hydroxy 9 phenylnonanoic acid + Coenzyme A + H+ | cytosol | - | k141_223_9 | -
ACSPHACP90: R 3 Hydroxyacid Acyl CoA Synthetase  Phenyl C90 | 3 Hydroxy 9 phenylnonanoic acid + ATP + Coenzyme A → 3 Hydroxyphenylnonanoyl CoA + AMP + Diphosphate | cytosol | - | k141_72_112 | -
RHACOART60: R  Hydroxyacyl CoANADP oxidoreductase | 3 Oxo 6 acetylthiohexanoyl CoA + H+ + Nicotinamide adenine dinucleotide phosphate - reduced ⇌ 3 Hydroxy 6 acetylthiohexanoyl CoA + Nicotinamide adenine dinucleotide phosphate | cytosol | - | k141_207_52 | -
RHACOAET60: R hydroxy acetylthio acyl CoA thioesterase  Acetylthio C60 | 3 Hydroxy 6 acetylthiohexanoyl CoA + H2O → 3 Hydroxy 6acetylthiohexanoic acid + Coenzyme A + H+ | cytosol | - | k141_223_9 | -
ACSPHACT60: R 3 Hydroxyacid Acyl CoA Synthetase  Acetylthio C60 | 3 Hydroxy 6acetylthiohexanoic acid + ATP + Coenzyme A → 3 Hydroxy 6 acetylthiohexanoyl CoA + AMP + Diphosphate | cytosol | - | k141_72_112 | -
ACSPHAC160: R 3 Hydroxyacid Acyl CoA Synthetase  C160 | 3 Hydroxyhexadecanoic acid + ATP + Coenzyme A → 3 Hydroxyhexadecanoyl CoA + AMP + Diphosphate | cytosol | - | k141_72_112 | -
RHACOAE160: R hydroxy acyl CoA thioesterase  C160 | 3 Hydroxyhexadecanoyl CoA + H2O → 3 Hydroxyhexadecanoic acid + Coenzyme A + H+ | cytosol | - | k141_223_9 | -
ACSPHAC50: R 3 Hydroxyacid Acyl CoA Synthetase  C50 | 3 Hydroxypentanoic acid + ATP + Coenzyme A → 3 Hydroxpypentoyl CoA + AMP + Diphosphate | cytosol | - | k141_72_112 | -
RHACOAE50: R hydroxy acyl CoA thioesterase  C50 | 3 Hydroxpypentoyl CoA + H2O → 3 Hydroxypentanoic acid + Coenzyme A + H+ | cytosol | - | k141_223_9 | -
ACSPHACT40: R 3 Hydroxyacid Acyl CoA Synthetase  Acetylthio C40 | 3 Hydroxy 4 acetylthiobutanoic acid + ATP + Coenzyme A → 3 Hydroxy 4 acetylthiobutanyl CoA + AMP + Diphosphate | cytosol | - | k141_72_112 | -
RHACOAET40: R hydroxy acetylthio acyl CoA thioesterase  Acetylthio C40 | 3 Hydroxy 4 acetylthiobutanyl CoA + H2O → 3 Hydroxy 4 acetylthiobutanoic acid + Coenzyme A + H+ | cytosol | - | k141_223_9 | -

Genes: k141_72_112, k141_223_9, k141_207_52